Transport, extracellular in an organism or community that the file does not name
Subsystem of Ectocarpus_orthofinder (natJimenez/eukaryo_methods), a genome-scale metabolic model of an organism or community that the file does not name. It holds 33 reactions and 19 genes.

1. nucleobase transport, fluorouracil (extracellular)
   5-Fluorouracil [extra-organism] <=> 5-Fluorouracil [cytosol]
   Genes: (CBN76199.1) or (CBN76199.1) or (CBN76199.1) or (CBN76199.1)

2. 5-Formyltetrahydrofolate uptake carrier, plasma membrane
   5-Formyltetrahydrofolate [extra-organism] + H+ [extra-organism] <=> 5-Formyltetrahydrofolate [cytosol] + H+ [cytosol]
   Genes: CBN78031.1

3. nucleobase transport, 6-mercaptopurine (extracellular)
   6-Mercaptopurine [extra-organism] <=> 6-Mercaptopurine [cytosol]
   Genes: (CBN76199.1) or (CBN76199.1) or (CBN76199.1) or (CBN76199.1)

4. H2O transport, extracellular
   H2O [extra-organism] <=> H2O [cytosol]
   Genes: CBN74002.1 and CBN74001.1

5. Amino acid transporter (his-L), extracellular
   L-Histidine [extra-organism] + H+ [extra-organism] <=> L-Histidine [cytosol] + H+ [cytosol]
   Genes: (CBN77482.1) or (CBN77482.1)

6. ammonia transport, extracellular
   Ammonium [extra-organism] + H+ [extra-organism] <=> Ammonium [cytosol] + H+ [cytosol]
   Genes: (CBJ33604.1) or (CBJ34025.1 and CBJ48742.1 and CBJ26089.1) or (CBJ34025.1 and CBJ48742.1 and CBJ26089.1)

7. nitrite transport, extracellular
   Nitrite [extra-organism] <=> Nitrite [cytosol]
   Genes: (CBJ31724.1 and CBJ31728.1 and CBJ31726.1 and CBJ31727.1 and CBJ31725.1) or (CBJ31724.1 and CBJ31728.1 and CBJ31726.1 and CBJ31727.1 and CBJ31725.1)

8. nitrate transport, extracellular
   Nitrate [extra-organism] <=> Nitrate [cytosol]
   Genes: (CBJ31724.1 and CBJ31728.1 and CBJ31726.1 and CBJ31727.1 and CBJ31725.1) or (CBJ31724.1 and CBJ31728.1 and CBJ31726.1 and CBJ31727.1 and CBJ31725.1)

9. sulfate transport, extracellular
   Sulfate [extra-organism] + H+ [extra-organism] <=> Sulfate [cytosol] + H+ [cytosol]
   Genes: CBJ27211.1

10. nucleobase transport, tegafur (extracellular)
   Tegafur [extra-organism] <=> Tegafur [cytosol]
   Genes: (CBN76199.1) or (CBN76199.1) or (CBN76199.1) or (CBN76199.1)

11. nucleobase transport, thioguanine (extracellular)
   Thioguanine [extra-organism] <=> Thioguanine [cytosol]
   Genes: (CBN76199.1) or (CBN76199.1) or (CBN76199.1) or (CBN76199.1)

12. Urate permease
   Urate [extra-organism] + H+ [extra-organism] <=> Urate [cytosol] + H+ [cytosol]
   Genes: (CBN76199.1) or (CBN76199.1) or (CBN76199.1) or (CBN76199.1) or (CBN76199.1)

13. Urea active transporter, extracellular
   Urea [extra-organism] + Sodium [extra-organism] <=> Urea [cytosol] + Sodium [cytosol]
   Genes: CBJ28389.1

14. ferrous iron uptake (GTP-dependent), plasma membrane
   Fe2+ [extra-organism] + GTP [cytosol] + H2O [cytosol] => Fe2+ [cytosol] + GDP [cytosol] + Phosphate [cytosol] + H+ [cytosol]
   Genes: (CBN78950.1) or (CBN75868.1)

15. Aminophospholipid translocase (pail18111Z160), extracellular
   1-Phosphatidyl-D-myo-inositol (1-(11Z)-octadecenoyl,2-hexadecanoyl, 18:1(11Z)/16:0) [cytosol] + ATP [cytosol] + H2O [cytosol] => 1-Phosphatidyl-D-myo-inositol (1-(11Z)-octadecenoyl,2-hexadecanoyl, 18:1(11Z)/16:0) [extra-organism] + ADP [cytosol] + Phosphate [cytosol] + H+ [cytosol]
   Genes: (CBN79051.1) or (CBN79051.1)

16. Aminophospholipid translocase (pail1819Z160), extracellular
   1-Phosphatidyl-D-myo-inositol (1-(9Z)-octadecenoyl,2-hexadecanoyl, 18:1(9Z)/16:0) [cytosol] + ATP [cytosol] + H2O [cytosol] => 1-Phosphatidyl-D-myo-inositol (1-(9Z)-octadecenoyl,2-hexadecanoyl, 18:1(9Z)/16:0) [extra-organism] + ADP [cytosol] + Phosphate [cytosol] + H+ [cytosol]
   Genes: (CBN79051.1) or (CBN79051.1)

17. Aminophospholipid translocase (pe1801819Z), extracellular
   phosphatidylethanolamine (18:0/18:1(9Z)) [cytosol] + ATP [cytosol] + H2O [cytosol] => phosphatidylethanolamine (18:0/18:1(9Z)) [extra-organism] + ADP [cytosol] + Phosphate [cytosol] + H+ [cytosol]
   Genes: (CBN79051.1) or (CBN79051.1)

18. Aminophospholipid translocase (pe1801829Z12Z), extracellular
   phosphatidylethanolamine (18:0/18:2(9Z,12Z)) [cytosol] + ATP [cytosol] + H2O [cytosol] => phosphatidylethanolamine (18:0/18:2(9Z,12Z)) [extra-organism] + ADP [cytosol] + Phosphate [cytosol] + H+ [cytosol]
   Genes: (CBN79051.1) or (CBN79051.1)

19. Aminophospholipid translocase (pe1801835Z9Z12Z), extracellular
   phosphatidylethanolamine (18:0/18:3(5Z,9Z,12Z)) [cytosol] + ATP [cytosol] + H2O [cytosol] => phosphatidylethanolamine (18:0/18:3(5Z,9Z,12Z)) [extra-organism] + ADP [cytosol] + Phosphate [cytosol] + H+ [cytosol]
   Genes: (CBN79051.1) or (CBN79051.1)

20. Aminophospholipid translocase (pe1801845Z9Z12Z15Z), extracellular
   phosphatidylethanolamine (18:0/18:4(5Z,9Z,12Z,15Z)) [cytosol] + ATP [cytosol] + H2O [cytosol] => phosphatidylethanolamine (18:0/18:4(5Z,9Z,12Z,15Z)) [extra-organism] + ADP [cytosol] + Phosphate [cytosol] + H+ [cytosol]
   Genes: (CBN79051.1) or (CBN79051.1)

21. Aminophospholipid translocase (pe18111Z1819Z), extracellular
   phosphatidylethanolamine (18:1(11Z)/18:1(9Z)) [cytosol] + ATP [cytosol] + H2O [cytosol] => phosphatidylethanolamine (18:1(11Z)/18:1(9Z)) [extra-organism] + ADP [cytosol] + Phosphate [cytosol] + H+ [cytosol]
   Genes: (CBN79051.1) or (CBN79051.1)

22. Aminophospholipid translocase (pe18111Z1829Z12Z), extracellular
   phosphatidylethanolamine (18:1(11Z)/18:2(9Z,12Z)) [cytosol] + ATP [cytosol] + H2O [cytosol] => phosphatidylethanolamine (18:1(11Z)/18:2(9Z,12Z)) [extra-organism] + ADP [cytosol] + Phosphate [cytosol] + H+ [cytosol]
   Genes: (CBN79051.1) or (CBN79051.1)

23. Aminophospholipid translocase (pe18111Z1835Z9Z12Z), extracellular
   phosphatidylethanolamine (18:1(11Z)/18:3(5Z,9Z,12Z)) [cytosol] + ATP [cytosol] + H2O [cytosol] => phosphatidylethanolamine (18:1(11Z)/18:3(5Z,9Z,12Z)) [extra-organism] + ADP [cytosol] + Phosphate [cytosol] + H+ [cytosol]
   Genes: (CBN79051.1) or (CBN79051.1)

24. Aminophospholipid translocase (pe18111Z1845Z9Z12Z15Z), extracellular
   phosphatidylethanolamine (18:1(11Z)/18:4(5Z,9Z,12Z,15Z)) [cytosol] + ATP [cytosol] + H2O [cytosol] => phosphatidylethanolamine (18:1(11Z)/18:4(5Z,9Z,12Z,15Z)) [extra-organism] + ADP [cytosol] + Phosphate [cytosol] + H+ [cytosol]
   Genes: (CBN79051.1) or (CBN79051.1)

25. Aminophospholipid translocase (pe1819Z1819Z), extracellular
   phosphatidylethanolamine (18:1(9Z)/18:1(9Z)) [cytosol] + ATP [cytosol] + H2O [cytosol] => phosphatidylethanolamine (18:1(9Z)/18:1(9Z)) [extra-organism] + ADP [cytosol] + Phosphate [cytosol] + H+ [cytosol]
   Genes: (CBN79051.1) or (CBN79051.1)

26. Aminophospholipid translocase (pe1819Z1829Z12Z), extracellular
   phosphatidylethanolamine (18:1(9Z)/18:2(9Z,12Z)) [cytosol] + ATP [cytosol] + H2O [cytosol] => phosphatidylethanolamine (18:1(9Z)/18:2(9Z,12Z)) [extra-organism] + ADP [cytosol] + Phosphate [cytosol] + H+ [cytosol]
   Genes: (CBN79051.1) or (CBN79051.1)

27. Aminophospholipid translocase (pe1819Z1835Z9Z12Z), extracellular
   phosphatidylethanolamine (18:1(9Z)/18:3(5Z,9Z,12Z)) [cytosol] + ATP [cytosol] + H2O [cytosol] => phosphatidylethanolamine (18:1(9Z)/18:3(5Z,9Z,12Z)) [extra-organism] + ADP [cytosol] + Phosphate [cytosol] + H+ [cytosol]
   Genes: (CBN79051.1) or (CBN79051.1)

28. Aminophospholipid translocase (pe1819Z1845Z9Z12Z15Z), extracellular
   phosphatidylethanolamine (18:1(9Z)/18:4(5Z,9Z,12Z,15Z)) [cytosol] + ATP [cytosol] + H2O [cytosol] => phosphatidylethanolamine (18:1(9Z)/18:4(5Z,9Z,12Z,15Z)) [extra-organism] + ADP [cytosol] + Phosphate [cytosol] + H+ [cytosol]
   Genes: (CBN79051.1) or (CBN79051.1)

29. Aminophospholipid translocase (pe1829Z12Z1835Z9Z12Z), extracellular
   phosphatidylethanolamine (18:2(9Z,12Z)/18:3(5Z,9Z,12Z)) [cytosol] + ATP [cytosol] + H2O [cytosol] => phosphatidylethanolamine (18:2(9Z,12Z)/18:3(5Z,9Z,12Z)) [extra-organism] + ADP [cytosol] + Phosphate [cytosol] + H+ [cytosol]
   Genes: (CBN79051.1) or (CBN79051.1)

30. Aminophospholipid translocase (pg18111Z160), extracellular
   Phosphatidylglycerol (1-(11Z)-octadecenoyl,2-hexadecanoyl, 18:1(11Z)/16:0) [cytosol] + ATP [cytosol] + H2O [cytosol] => Phosphatidylglycerol (1-(11Z)-octadecenoyl,2-hexadecanoyl, 18:1(11Z)/16:0) [extra-organism] + ADP [cytosol] + Phosphate [cytosol] + H+ [cytosol]
   Genes: (CBN79051.1) or (CBN79051.1)

31. Aminophospholipid translocase (pg1819Z160), extracellular
   Phosphatidylglycerol (1-(9Z)-octadecenoyl,2-hexadecanoyl, 18:1(9Z)/16:0) [cytosol] + ATP [cytosol] + H2O [cytosol] => Phosphatidylglycerol (1-(9Z)-octadecenoyl,2-hexadecanoyl, 18:1(9Z)/16:0) [extra-organism] + ADP [cytosol] + Phosphate [cytosol] + H+ [cytosol]
   Genes: (CBN79051.1) or (CBN79051.1)

32. Aminophospholipid translocase (pgp18111Z160), extracellular
   Phosphatidylglycerophosphate (1-(11Z)-octadecenoyl,2-hexadecanoyl, 18:1(11Z)/16:0) [cytosol] + ATP [cytosol] + H2O [cytosol] => Phosphatidylglycerophosphate (1-(11Z)-octadecenoyl,2-hexadecanoyl, 18:1(11Z)/16:0) [extra-organism] + ADP [cytosol] + Phosphate [cytosol] + H+ [cytosol]
   Genes: (CBN79051.1) or (CBN79051.1)

33. Aminophospholipid translocase (pgp1819Z160), extracellular
   Phosphatidylglycerophosphate (1-(9Z)-octadecenoyl,2-hexadecanoyl, 18:1(9Z)/16:0) [cytosol] + ATP [cytosol] + H2O [cytosol] => Phosphatidylglycerophosphate (1-(9Z)-octadecenoyl,2-hexadecanoyl, 18:1(9Z)/16:0) [extra-organism] + ADP [cytosol] + Phosphate [cytosol] + H+ [cytosol]
   Genes: (CBN79051.1) or (CBN79051.1)